Transport in Latilactobacillus sakei
Subsystem of Lactobacillus sakei strain WiKim0063 (Tjmoutinho/Lactobacillus), a genome-scale metabolic model of Latilactobacillus sakei. It holds 94 reactions and 64 genes.
The model file names no subsystems; reactions are grouped by the subsystem or pathway that their identifiers have in BiGG, VMH, KEGG or MetaCyc, so a group may be only a fragment of its pathway.

- H2O [cytosol] + ATP [cytosol] + L-methionine R-oxide [extracellular] → ADP [cytosol] + Phosphate [cytosol] + H+ [cytosol] + L-methionine R-oxide [cytosol]. L-methionine R-oxide transport via ABC system, encoded by 1599__SBML_DOT7SBML_DOT__peg_._730 and 1599__SBML_DOT7SBML_DOT__peg_._731.
- H2O [cytosol] + ATP [cytosol] + Pb [cytosol] → ADP [cytosol] + Phosphate [cytosol] + H+ [cytosol] + Pb [extracellular]. Lead (Pb+2) ABC transporter, encoded by 1599__SBML_DOT7SBML_DOT__peg_._1043 or 1599__SBML_DOT7SBML_DOT__peg_._1075 or 1599__SBML_DOT7SBML_DOT__peg_._1396 or 1599__SBML_DOT7SBML_DOT__peg_._1933 or 1599__SBML_DOT7SBML_DOT__peg_._584.
- H2O [cytosol] + ATP [cytosol] + L-alanylglycine [extracellular] → ADP [cytosol] + Phosphate [cytosol] + H+ [cytosol] + L-alanylglycine [cytosol]. oligopeptide-transporting ATPase (EC 3.6.3.23, 3.A.1.5.-), encoded by 1599__SBML_DOT7SBML_DOT__peg_._259 or 1599__SBML_DOT7SBML_DOT__peg_._257 or 1599__SBML_DOT7SBML_DOT__peg_._258 or (1599__SBML_DOT7SBML_DOT__peg_._112 or 1599__SBML_DOT7SBML_DOT__peg_._255).
- H2O [cytosol] + ATP [cytosol] + ala-L-Thr-L [extracellular] → ADP [cytosol] + Phosphate [cytosol] + H+ [cytosol] + ala-L-Thr-L [cytosol]. Dipeptide transport via ABC system (ala-thr) (EC 3.A.1.5.-), encoded by 1599__SBML_DOT7SBML_DOT__peg_._259 or 1599__SBML_DOT7SBML_DOT__peg_._257 or 1599__SBML_DOT7SBML_DOT__peg_._258 or (1599__SBML_DOT7SBML_DOT__peg_._112 or 1599__SBML_DOT7SBML_DOT__peg_._255).
- H2O [cytosol] + ATP [cytosol] + ala-L-glu-L [extracellular] → ADP [cytosol] + Phosphate [cytosol] + H+ [cytosol] + ala-L-glu-L [cytosol]. Dipeptide transport via ABC system (ala-glu) (EC 3.A.1.5.-), encoded by 1599__SBML_DOT7SBML_DOT__peg_._259 or 1599__SBML_DOT7SBML_DOT__peg_._257 or 1599__SBML_DOT7SBML_DOT__peg_._258 or (1599__SBML_DOT7SBML_DOT__peg_._112 or 1599__SBML_DOT7SBML_DOT__peg_._255).
- Phosphoenolpyruvate [cytosol] + Salicin [extracellular] ⇌ Pyruvate [cytosol] + Salicin-6P [cytosol]. salicin transport via PEP:Pyr PTS, encoded by 1599__SBML_DOT7SBML_DOT__peg_._1077 and 1599__SBML_DOT7SBML_DOT__peg_._1667 and 1599__SBML_DOT7SBML_DOT__peg_._1667.
- Phosphoenolpyruvate [cytosol] + GLUM [extracellular] ⇌ Pyruvate [cytosol] + D-Glucosamine phosphate [cytosol]. D-glucosamine transport via PEP:Pyr PTS, encoded by 1599__SBML_DOT7SBML_DOT__peg_._1077.
- Phosphoenolpyruvate [cytosol] + D-Fructose [extracellular] ⇌ Pyruvate [cytosol] + D-fructose-1-phosphate [cytosol]. D-fructose transport via PEP:Pyr PTS, encoded by 1599__SBML_DOT7SBML_DOT__peg_._1077 and 1599__SBML_DOT7SBML_DOT__peg_._662 and 1599__SBML_DOT7SBML_DOT__peg_._662 and 1599__SBML_DOT7SBML_DOT__peg_._662.
- Phosphoenolpyruvate [cytosol] + D-Mannitol [extracellular] ⇌ Pyruvate [cytosol] + D-mannitol-1-phosphate [cytosol]. mannitol transport via PEP:Pyr PTS, encoded by 1599__SBML_DOT7SBML_DOT__peg_._1077.
- Phosphoenolpyruvate [cytosol] + Maltose [extracellular] ⇌ Pyruvate [cytosol] + maltose-6-phosphate [cytosol]. maltose transport via PEP:Pyr PTS, encoded by 1599__SBML_DOT7SBML_DOT__peg_._1077.
- Phosphoenolpyruvate [cytosol] + Sucrose [extracellular] ⇌ Pyruvate [cytosol] + 6-Phosphosucrose [cytosol]. sucrose transport via PEP:Pyr PTS, encoded by 1599__SBML_DOT7SBML_DOT__peg_._1077 and 1599__SBML_DOT7SBML_DOT__peg_._1401 and 1599__SBML_DOT7SBML_DOT__peg_._1401.
- Phosphoenolpyruvate [cytosol] + Dulcose [extracellular] ⇌ Pyruvate [cytosol] + Galactitol 1-phosphate [cytosol]. Galactitol transport via PEP:Pyr PTS, encoded by 1599__SBML_DOT7SBML_DOT__peg_._1077.
- Phosphoenolpyruvate [cytosol] + N-Acetyl-D-glucosamine [extracellular] ⇌ Pyruvate [cytosol] + N-Acetyl-D-glucosamine 6-phosphate [cytosol]. N-Acetyl-D-glucosamine transport via PEP:Pyr PTS, encoded by 1599__SBML_DOT7SBML_DOT__peg_._1077 and 1599__SBML_DOT7SBML_DOT__peg_._1557 and 1599__SBML_DOT7SBML_DOT__peg_._1557.
- Phosphoenolpyruvate [cytosol] + Ursin [extracellular] ⇌ Pyruvate [cytosol] + Arbutin-6P [cytosol]. arbutin transport via PEP:Pyr PTS, encoded by 1599__SBML_DOT7SBML_DOT__peg_._1077 and 1599__SBML_DOT7SBML_DOT__peg_._1667 and 1599__SBML_DOT7SBML_DOT__peg_._1667.
- Phosphoenolpyruvate [cytosol] + Sorbitol [extracellular] ⇌ Pyruvate [cytosol] + Sorbitol 6-phosphate [cytosol]. D-sorbitol transport via PEP:Pyr PTS, encoded by 1599__SBML_DOT7SBML_DOT__peg_._1077.
- Phosphoenolpyruvate [cytosol] + D-Mannose [extracellular] ⇌ Pyruvate [cytosol] + D-mannose-6-phosphate [cytosol]. D-mannose transport via PEP:Pyr PTS, encoded by 1599__SBML_DOT7SBML_DOT__peg_._13 or (1599__SBML_DOT7SBML_DOT__peg_._1077 and 1599__SBML_DOT7SBML_DOT__peg_._11 and 1599__SBML_DOT7SBML_DOT__peg_._11 and 1599__SBML_DOT7SBML_DOT__peg_._12).
- D-Glucose [extracellular] + Phosphoenolpyruvate [cytosol] ⇌ Pyruvate [cytosol] + D-glucose-6-phosphate [cytosol]. D-glucose transport via PEP:Pyr PTS, encoded by 1599__SBML_DOT7SBML_DOT__peg_._1077.
- Phosphoenolpyruvate [cytosol] + TRHL [extracellular] ⇌ Pyruvate [cytosol] + Trehalose 6-phosphate [cytosol]. trehalose transport via PEP:Pyr PTS, encoded by 1599__SBML_DOT7SBML_DOT__peg_._1077 and 1599__SBML_DOT7SBML_DOT__peg_._815 and 1599__SBML_DOT7SBML_DOT__peg_._815.
- Phosphoenolpyruvate [cytosol] + CELB [extracellular] ⇌ Pyruvate [cytosol] + cellobiose 6-phoshate [cytosol]. cellobiose transport via PEP:Pyr PTS, encoded by ((1599__SBML_DOT7SBML_DOT__peg_._1072 or 1599__SBML_DOT7SBML_DOT__peg_._1308 or 1599__SBML_DOT7SBML_DOT__peg_._1676) and 1599__SBML_DOT7SBML_DOT__peg_._1152) or 1599__SBML_DOT7SBML_DOT__peg_._1863.
- H2O [cytosol] + ATP [cytosol] + Cd2+ [cytosol] → ADP [cytosol] + Phosphate [cytosol] + H+ [cytosol] + Cd2+ [extracellular]. Cadmium-translocating P-type ATPase (EC 3.6.3.3, 3.6.3.46, 3.A.3.-.-), encoded by 1599__SBML_DOT7SBML_DOT__peg_._1043 or 1599__SBML_DOT7SBML_DOT__peg_._1075 or 1599__SBML_DOT7SBML_DOT__peg_._1396 or 1599__SBML_DOT7SBML_DOT__peg_._1933 or 1599__SBML_DOT7SBML_DOT__peg_._584.
- H2O [cytosol] → H2O [extracellular]. H2Ot5, no gene assigned.
- L-Glutamate [extracellular] + Na+ [extracellular] ⇌ L-Glutamate [cytosol] + Na+ [cytosol]. Na+/glutamate symport, encoded by 1599__SBML_DOT7SBML_DOT__peg_._10.
- H+ [extracellular] + L-Arabinose [extracellular] ⇌ H+ [cytosol] + L-Arabinose [cytosol]. L-arabinose transport via proton symport, encoded by 1599__SBML_DOT7SBML_DOT__peg_._1467.
- H2O [cytosol] + ATP [cytosol] + Cys-Gly [extracellular] → ADP [cytosol] + Phosphate [cytosol] + H+ [cytosol] + Cys-Gly [cytosol]. oligopeptide-transporting ATPase (EC 3.6.3.23, 3.A.1.5.-), encoded by 1599__SBML_DOT7SBML_DOT__peg_._259 or 1599__SBML_DOT7SBML_DOT__peg_._257 or 1599__SBML_DOT7SBML_DOT__peg_._258 or (1599__SBML_DOT7SBML_DOT__peg_._112 or 1599__SBML_DOT7SBML_DOT__peg_._255).
- H+ [extracellular] + GLCN [extracellular] ⇌ H+ [cytosol] + GLCN [cytosol]. D-gluconate transport via proton symport, reversible, encoded by 1599__SBML_DOT7SBML_DOT__peg_._1815.
- L-Arginine [extracellular] + Ornithine [cytosol] ⇌ L-Arginine [cytosol] + Ornithine [extracellular]. arginine/ornithine antiporter, encoded by 1599__SBML_DOT7SBML_DOT__peg_._1583 or 1599__SBML_DOT7SBML_DOT__peg_._1884 or 1599__SBML_DOT7SBML_DOT__peg_._1886.
- H2O [cytosol] + ATP [cytosol] + Gly-Met [extracellular] → ADP [cytosol] + Phosphate [cytosol] + H+ [cytosol] + Gly-Met [cytosol]. oligopeptide-transporting ATPase (EC 3.6.3.23, 3.A.1.5.-), encoded by 1599__SBML_DOT7SBML_DOT__peg_._259 or 1599__SBML_DOT7SBML_DOT__peg_._257 or 1599__SBML_DOT7SBML_DOT__peg_._258 or (1599__SBML_DOT7SBML_DOT__peg_._112 or 1599__SBML_DOT7SBML_DOT__peg_._255).
- H2O [cytosol] + ATP [cytosol] + Phosphate [extracellular] ⇌ ADP [cytosol] + 2 Phosphate [cytosol] + H+ [cytosol]. phosphate-transporting ATPase (EC 3.6.3.27, 3.A.1.7.-, 7.3.2.1), encoded by (1599__SBML_DOT7SBML_DOT__peg_._1389 or 1599__SBML_DOT7SBML_DOT__peg_._63) and (1599__SBML_DOT7SBML_DOT__peg_._66 or 1599__SBML_DOT7SBML_DOT__peg_._67) and 1599__SBML_DOT7SBML_DOT__peg_._64 and 1599__SBML_DOT7SBML_DOT__peg_._65.
- H2O [cytosol] + ATP [cytosol] + L-Methionine [extracellular] → ADP [cytosol] + Phosphate [cytosol] + L-Methionine [cytosol] + H+ [cytosol]. nonpolar-amino-acid-transporting ATPase (EC 3.6.3.22), encoded by 1599__SBML_DOT7SBML_DOT__peg_._730 and 1599__SBML_DOT7SBML_DOT__peg_._731.
- H2O [cytosol] + ATP [cytosol] + Choline sulfate [extracellular] → ADP [cytosol] + Phosphate [cytosol] + H+ [cytosol] + Choline sulfate [cytosol]. Choline ABC transport, encoded by 1599__SBML_DOT7SBML_DOT__peg_._171.
- H2O [cytosol] + ATP [cytosol] + Zn2+ [extracellular] → ADP [cytosol] + Phosphate [cytosol] + Zn2+ [cytosol] + H+ [cytosol]. zinc transport via ABC system (EC 3.A.1.15.-, 7.2.2.s), encoded by 1599__SBML_DOT7SBML_DOT__peg_._1799.
- H2O [cytosol] + ATP [cytosol] + Choline [extracellular] → ADP [cytosol] + Phosphate [cytosol] + H+ [cytosol] + Choline [cytosol]. choline transport via ABC system, encoded by 1599__SBML_DOT7SBML_DOT__peg_._171.
- H2O [cytosol] + ATP [cytosol] + ala-L-asp-L [extracellular] → ADP [cytosol] + Phosphate [cytosol] + H+ [cytosol] + ala-L-asp-L [cytosol]. oligopeptide-transporting ATPase (EC 3.6.3.23, 3.A.1.5.-), encoded by 1599__SBML_DOT7SBML_DOT__peg_._259 or 1599__SBML_DOT7SBML_DOT__peg_._257 or 1599__SBML_DOT7SBML_DOT__peg_._258 or (1599__SBML_DOT7SBML_DOT__peg_._112 or 1599__SBML_DOT7SBML_DOT__peg_._255).
- H2O [cytosol] + ATP [cytosol] + Gly-Phe [extracellular] → ADP [cytosol] + Phosphate [cytosol] + H+ [cytosol] + Gly-Phe [cytosol]. Gly-Phe ABC transporters (EC 3.A.1.5.-), encoded by 1599__SBML_DOT7SBML_DOT__peg_._259 or 1599__SBML_DOT7SBML_DOT__peg_._257 or 1599__SBML_DOT7SBML_DOT__peg_._258 or (1599__SBML_DOT7SBML_DOT__peg_._112 or 1599__SBML_DOT7SBML_DOT__peg_._255).
- L-Serine [extracellular] + H+ [extracellular] ⇌ L-Serine [cytosol] + H+ [cytosol]. SERt2 (EC 2.A.42.-.-), encoded by 1599__SBML_DOT7SBML_DOT__peg_._1635.
- H+ [extracellular] + Xylose [extracellular] ⇌ H+ [cytosol] + Xylose [cytosol]. D-xylose transport in via proton symport, encoded by 1599__SBML_DOT7SBML_DOT__peg_._1467.
- H2O [cytosol] + ATP [cytosol] + D-Methionine [extracellular] → ADP [cytosol] + Phosphate [cytosol] + H+ [cytosol] + D-Methionine [cytosol]. D-methionine transport via ABC system (EC 7.4.2.j), encoded by 1599__SBML_DOT7SBML_DOT__peg_._730 and 1599__SBML_DOT7SBML_DOT__peg_._731.
- H2O [cytosol] + ATP [cytosol] + Butyro-betaine [extracellular] → ADP [cytosol] + Phosphate [cytosol] + H+ [cytosol] + Butyro-betaine [cytosol]. Butyro-betaine ABC transport, encoded by (1599__SBML_DOT7SBML_DOT__peg_._1312 or 1599__SBML_DOT7SBML_DOT__peg_._1474) and (1599__SBML_DOT7SBML_DOT__peg_._1313 or 1599__SBML_DOT7SBML_DOT__peg_._1474) and 1599__SBML_DOT7SBML_DOT__peg_._1314.
- H2O [cytosol] + ATP [cytosol] + Gly-Cys [extracellular] → ADP [cytosol] + Phosphate [cytosol] + H+ [cytosol] + Gly-Cys [cytosol]. Gly-Cys ABC transporters (EC 3.A.1.5.-), encoded by 1599__SBML_DOT7SBML_DOT__peg_._259 or 1599__SBML_DOT7SBML_DOT__peg_._257 or 1599__SBML_DOT7SBML_DOT__peg_._258 or (1599__SBML_DOT7SBML_DOT__peg_._112 or 1599__SBML_DOT7SBML_DOT__peg_._255).
- H+ [extracellular] + XAN [extracellular] ⇌ H+ [cytosol] + XAN [cytosol]. Xanthine ion-coupled transport (EC 2.A.40.-.-), encoded by 1599__SBML_DOT7SBML_DOT__peg_._1512.
- H2O [cytosol] + ATP [cytosol] + Gly-Gln [extracellular] → ADP [cytosol] + Phosphate [cytosol] + H+ [cytosol] + Gly-Gln [cytosol]. oligopeptide-transporting ATPase (EC 3.6.3.23, 3.A.1.5.-), encoded by 1599__SBML_DOT7SBML_DOT__peg_._259 or 1599__SBML_DOT7SBML_DOT__peg_._257 or 1599__SBML_DOT7SBML_DOT__peg_._258 or (1599__SBML_DOT7SBML_DOT__peg_._112 or 1599__SBML_DOT7SBML_DOT__peg_._255).
- H+ [extracellular] + Allantoin [extracellular] ⇌ H+ [cytosol] + Allantoin [cytosol]. allantoin transport in via proton symport, encoded by 1599__SBML_DOT7SBML_DOT__peg_._830.
- H+ [extracellular] + Galactose [extracellular] ⇌ H+ [cytosol] + Galactose [cytosol]. D-galactose transport in via proton symport, encoded by 1599__SBML_DOT7SBML_DOT__peg_._1467.
- H+ [extracellular] + Cytosine [extracellular] ⇌ H+ [cytosol] + Cytosine [cytosol]. cytosine transport in via proton symport, encoded by 1599__SBML_DOT7SBML_DOT__peg_._830.
- H+ [extracellular] + Thiamin [extracellular] ⇌ H+ [cytosol] + Thiamin [cytosol]. Thiamine transporter, encoded by 1599__SBML_DOT7SBML_DOT__peg_._830.
- L-Lysine [extracellular] + H+ [extracellular] ⇌ L-Lysine [cytosol] + H+ [cytosol]. L-lysine reversible transport via proton symport, encoded by 1599__SBML_DOT7SBML_DOT__peg_._1428.
- H2O [cytosol] + ATP [cytosol] + BET [extracellular] → ADP [cytosol] + Phosphate [cytosol] + H+ [cytosol] + BET [cytosol]. Glycine betaine transport via ABC system (EC 3.A.1.12.-), encoded by ((1599__SBML_DOT7SBML_DOT__peg_._1312 or 1599__SBML_DOT7SBML_DOT__peg_._1474) and (1599__SBML_DOT7SBML_DOT__peg_._1313 or 1599__SBML_DOT7SBML_DOT__peg_._1474) and 1599__SBML_DOT7SBML_DOT__peg_._1314) or 1599__SBML_DOT7SBML_DOT__peg_._1314.
- H2O [cytosol] + ATP [cytosol] + Gly-Tyr [extracellular] → ADP [cytosol] + Phosphate [cytosol] + H+ [cytosol] + Gly-Tyr [cytosol]. Gly-Try ABC transporters (EC 3.A.1.5.-), encoded by 1599__SBML_DOT7SBML_DOT__peg_._259 or 1599__SBML_DOT7SBML_DOT__peg_._257 or 1599__SBML_DOT7SBML_DOT__peg_._258 or (1599__SBML_DOT7SBML_DOT__peg_._112 or 1599__SBML_DOT7SBML_DOT__peg_._255).
- H2O [cytosol] + ATP [cytosol] + fe3 [extracellular] → ADP [cytosol] + Phosphate [cytosol] + H+ [cytosol] + fe3 [cytosol]. ATP phosphohydrolase (ferric-ion-transporting) (EC 3.6.3.30, 7.2.2.e), no gene assigned.
- H+ [cytosol] + Na+ [extracellular] ⇌ H+ [extracellular] + Na+ [cytosol]. Proton sodium antiport, encoded by 1599__SBML_DOT7SBML_DOT__peg_._1321 or 1599__SBML_DOT7SBML_DOT__peg_._951 or 1599__SBML_DOT7SBML_DOT__peg_._951.
- Mn2+ [extracellular] + H+ [extracellular] → Mn2+ [cytosol] + H+ [cytosol]. manganese transport in via proton symport (EC 2.A.55.-.-), encoded by 1599__SBML_DOT7SBML_DOT__peg_._1317 or 1599__SBML_DOT7SBML_DOT__peg_._1768.
- Co2+ [cytosol] ⇌ Co2+ [extracellular]. cobalt transport in/out via permease (no H+), encoded by 1599__SBML_DOT7SBML_DOT__peg_._1535 or 1599__SBML_DOT7SBML_DOT__peg_._39.
- H2O [cytosol] + ATP [cytosol] + ARSENOBETAINE [extracellular] → ADP [cytosol] + Phosphate [cytosol] + H+ [cytosol] + ARSENOBETAINE [cytosol]. arsenobetaine transport in via ABC system, encoded by (1599__SBML_DOT7SBML_DOT__peg_._1312 or 1599__SBML_DOT7SBML_DOT__peg_._1474) and (1599__SBML_DOT7SBML_DOT__peg_._1313 or 1599__SBML_DOT7SBML_DOT__peg_._1474) and 1599__SBML_DOT7SBML_DOT__peg_._1314.
- H2O [cytosol] + ATP [cytosol] + L-Methionine S-oxide [extracellular] → ADP [cytosol] + Phosphate [cytosol] + H+ [cytosol] + L-Methionine S-oxide [cytosol]. L-methionine S-oxide transport via ABC system, encoded by 1599__SBML_DOT7SBML_DOT__peg_._730 and 1599__SBML_DOT7SBML_DOT__peg_._731.
- H2O [cytosol] + ATP [cytosol] + Hg2+ [cytosol] → ADP [cytosol] + Phosphate [cytosol] + H+ [cytosol] + Hg2+ [extracellular]. Mercury (Hg+2) ABC transporter, encoded by 1599__SBML_DOT7SBML_DOT__peg_._1043 or 1599__SBML_DOT7SBML_DOT__peg_._1075 or 1599__SBML_DOT7SBML_DOT__peg_._1396 or 1599__SBML_DOT7SBML_DOT__peg_._1933 or 1599__SBML_DOT7SBML_DOT__peg_._584.
- H2O [cytosol] + ATP [cytosol] + Ala-Leu [extracellular] → ADP [cytosol] + Phosphate [cytosol] + H+ [cytosol] + Ala-Leu [cytosol]. oligopeptide-transporting ATPase (EC 3.6.3.23, 3.A.1.5.-), encoded by 1599__SBML_DOT7SBML_DOT__peg_._259 or 1599__SBML_DOT7SBML_DOT__peg_._257 or 1599__SBML_DOT7SBML_DOT__peg_._258 or (1599__SBML_DOT7SBML_DOT__peg_._112 or 1599__SBML_DOT7SBML_DOT__peg_._255).
- H2O [cytosol] + ATP [cytosol] + gly-asp-L [extracellular] → ADP [cytosol] + Phosphate [cytosol] + H+ [cytosol] + gly-asp-L [cytosol]. oligopeptide-transporting ATPase (EC 3.6.3.23), encoded by 1599__SBML_DOT7SBML_DOT__peg_._259 or 1599__SBML_DOT7SBML_DOT__peg_._257 or 1599__SBML_DOT7SBML_DOT__peg_._258 or (1599__SBML_DOT7SBML_DOT__peg_._112 or 1599__SBML_DOT7SBML_DOT__peg_._255).
- H2O [cytosol] + ATP [cytosol] + D-Ribose [extracellular] → ADP [cytosol] + Phosphate [cytosol] + H+ [cytosol] + D-Ribose [cytosol]. monosaccharide-transporting ATPase (EC 3.6.3.17), encoded by 1599__SBML_DOT7SBML_DOT__peg_._1694.
- H+ [extracellular] + HYXN [extracellular] ⇌ H+ [cytosol] + HYXN [cytosol]. Hypoxanthine ion-coupled transport, encoded by 1599__SBML_DOT7SBML_DOT__peg_._1285 or 1599__SBML_DOT7SBML_DOT__peg_._1562 or 1599__SBML_DOT7SBML_DOT__peg_._1576.
- H2O [cytosol] + ATP [cytosol] + crotonobetaine [extracellular] → ADP [cytosol] + Phosphate [cytosol] + H+ [cytosol] + crotonobetaine [cytosol]. Crotono-betaine ABC transport, encoded by (1599__SBML_DOT7SBML_DOT__peg_._1312 or 1599__SBML_DOT7SBML_DOT__peg_._1474) and (1599__SBML_DOT7SBML_DOT__peg_._1313 or 1599__SBML_DOT7SBML_DOT__peg_._1474) and 1599__SBML_DOT7SBML_DOT__peg_._1314.
- H2O [cytosol] + ATP [cytosol] + gly-pro-L [extracellular] → ADP [cytosol] + Phosphate [cytosol] + H+ [cytosol] + gly-pro-L [cytosol]. Dipeptide transport via ABC system (gly-pro-L) (EC 3.A.1.5.-), encoded by 1599__SBML_DOT7SBML_DOT__peg_._259 or 1599__SBML_DOT7SBML_DOT__peg_._257 or 1599__SBML_DOT7SBML_DOT__peg_._258 or (1599__SBML_DOT7SBML_DOT__peg_._112 or 1599__SBML_DOT7SBML_DOT__peg_._255).
- H2O [cytosol] + ATP [cytosol] + Gly-Leu [extracellular] → ADP [cytosol] + Phosphate [cytosol] + H+ [cytosol] + Gly-Leu [cytosol]. Gly-Leu ABC transporters (EC 3.A.1.5.-), encoded by 1599__SBML_DOT7SBML_DOT__peg_._259 or 1599__SBML_DOT7SBML_DOT__peg_._257 or 1599__SBML_DOT7SBML_DOT__peg_._258 or (1599__SBML_DOT7SBML_DOT__peg_._112 or 1599__SBML_DOT7SBML_DOT__peg_._255).
- H2O [cytosol] + ATP [cytosol] + BIOT [extracellular] → ADP [cytosol] + Phosphate [cytosol] + H+ [cytosol] + BIOT [cytosol]. Biotin ABC transporter, encoded by 1599__SBML_DOT7SBML_DOT__peg_._440.
- H2O [cytosol] + ATP [cytosol] + Mn2+ [extracellular] → ADP [cytosol] + Phosphate [cytosol] + Mn2+ [cytosol] + H+ [cytosol]. ABC-type manganese permease complex (EC 3.6.3.35, 3.A.1.15.-, 7.2.2.c), encoded by 1599__SBML_DOT7SBML_DOT__peg_._1669 and 1599__SBML_DOT7SBML_DOT__peg_._1670 and 1599__SBML_DOT7SBML_DOT__peg_._1671.
- O2 [extracellular] ⇌ O2 [cytosol]. O2 transport via diffusion, no gene assigned.
- H2O [cytosol] + ATP [cytosol] + gly-glu-L [extracellular] → ADP [cytosol] + Phosphate [cytosol] + H+ [cytosol] + gly-glu-L [cytosol]. Dipeptide transport via ABC system (gly-glu), encoded by 1599__SBML_DOT7SBML_DOT__peg_._259 or 1599__SBML_DOT7SBML_DOT__peg_._257 or 1599__SBML_DOT7SBML_DOT__peg_._258 or (1599__SBML_DOT7SBML_DOT__peg_._112 or 1599__SBML_DOT7SBML_DOT__peg_._255).
- H2O [cytosol] + ATP [cytosol] + Ala-Gln [extracellular] → ADP [cytosol] + Phosphate [cytosol] + H+ [cytosol] + Ala-Gln [cytosol]. oligopeptide-transporting ATPase (EC 3.6.3.23, 3.A.1.5.-), encoded by 1599__SBML_DOT7SBML_DOT__peg_._259 or 1599__SBML_DOT7SBML_DOT__peg_._257 or 1599__SBML_DOT7SBML_DOT__peg_._258 or (1599__SBML_DOT7SBML_DOT__peg_._112 or 1599__SBML_DOT7SBML_DOT__peg_._255).
- H+ [extracellular] + Uracil [extracellular] ⇌ H+ [cytosol] + Uracil [cytosol]. Uracil permease (EC 2.A.40.-.-), encoded by 1599__SBML_DOT7SBML_DOT__peg_._830 or 1599__SBML_DOT7SBML_DOT__peg_._566.
- H2O [cytosol] + ATP [cytosol] + met-L-ala-L [extracellular] → ADP [cytosol] + Phosphate [cytosol] + H+ [cytosol] + met-L-ala-L [cytosol]. Dipeptide transport via ABC system (met-ala) (EC 3.A.1.5.-), encoded by 1599__SBML_DOT7SBML_DOT__peg_._259 or 1599__SBML_DOT7SBML_DOT__peg_._257 or 1599__SBML_DOT7SBML_DOT__peg_._258 or (1599__SBML_DOT7SBML_DOT__peg_._112 or 1599__SBML_DOT7SBML_DOT__peg_._255).
- H2O [cytosol] + ATP [cytosol] + gly-asn-L [extracellular] → ADP [cytosol] + Phosphate [cytosol] + H+ [cytosol] + gly-asn-L [cytosol]. Dipeptide transport via ABC system (gly-asn) (EC 3.A.1.5.-), encoded by 1599__SBML_DOT7SBML_DOT__peg_._259 or 1599__SBML_DOT7SBML_DOT__peg_._257 or 1599__SBML_DOT7SBML_DOT__peg_._258 or (1599__SBML_DOT7SBML_DOT__peg_._112 or 1599__SBML_DOT7SBML_DOT__peg_._255).
- K+ [extracellular] ⇌ K+ [cytosol]. Potassium uptake (EC 1.A.1.-.-), encoded by 1599__SBML_DOT7SBML_DOT__peg_._1921.
- H2O [cytosol] + ATP [cytosol] + Ala-His [extracellular] → ADP [cytosol] + Phosphate [cytosol] + H+ [cytosol] + Ala-His [cytosol]. oligopeptide-transporting ATPase (EC 3.6.3.23, 3.A.1.5.-), encoded by 1599__SBML_DOT7SBML_DOT__peg_._259 or 1599__SBML_DOT7SBML_DOT__peg_._257 or 1599__SBML_DOT7SBML_DOT__peg_._258 or (1599__SBML_DOT7SBML_DOT__peg_._112 or 1599__SBML_DOT7SBML_DOT__peg_._255).
- CO2 [extracellular] ⇌ CO2 [cytosol]. CO2 transporter via diffusion, no gene assigned.
- Cl- [extracellular] → Cl- [cytosol]. chlorideion transport out via diffusion, no gene assigned.
- H2O [cytosol] + ATP [cytosol] + Spermidine [extracellular] → ADP [cytosol] + Phosphate [cytosol] + H+ [cytosol] + Spermidine [cytosol]. spermidine transport via ABC system (EC 3.6.3.31), no gene assigned.
- CoA [extracellular] → CoA [cytosol]. CoA transporter, no gene assigned.
- H2O [cytosol] + ATP [cytosol] + meso-2,6-Diaminopimelate [extracellular] → ADP [cytosol] + Phosphate [cytosol] + H+ [cytosol] + meso-2,6-Diaminopimelate [cytosol]. M-diaminopimelic acid ABC transport (EC 7.4.2.-), no gene assigned.
- H+ [extracellular] + Riboflavin [extracellular] → H+ [cytosol] + Riboflavin [cytosol]. riboflavin transport in via proton symport, no gene assigned.
- Ca2+ [extracellular] + H+ [cytosol] → Ca2+ [cytosol] + H+ [extracellular]. calcium transport in/out via proton antiporter (EC 2.A.19.-.-), no gene assigned.
- L-Arginine [extracellular] + H+ [extracellular] → L-Arginine [cytosol] + H+ [cytosol]. ARGt2, no gene assigned.
- H2O [cytosol] + ATP [cytosol] + Heme [extracellular] → ADP [cytosol] + Phosphate [cytosol] + Heme [cytosol] + H+ [cytosol]. Heme transport via ABC system, no gene assigned.
- H2O [cytosol] + ATP [cytosol] + L-Valine [extracellular] → ADP [cytosol] + Phosphate [cytosol] + H+ [cytosol] + L-Valine [cytosol]. nonpolar-amino-acid-transporting ATPase (EC 3.6.3.22), no gene assigned.
- H+ [extracellular] + Folate [extracellular] → H+ [cytosol] + Folate [cytosol]. folate transport via proton simport, no gene assigned.
- Sulfate [extracellular] + H+ [extracellular] → Sulfate [cytosol] + H+ [cytosol]. sulfate transport in via proton symport (EC 2.A.53.-.-), no gene assigned.
- H+ [extracellular] + L-Isoleucine [extracellular] → H+ [cytosol] + L-Isoleucine [cytosol]. Branched chain amino acid:H+ symporter (Isoleucine), no gene assigned.
- H+ [extracellular] + Putrescine [extracellular] → H+ [cytosol] + Putrescine [cytosol]. Transport of putrescine, extracellular, no gene assigned.
- L-Tryptophan [extracellular] + H+ [extracellular] → L-Tryptophan [cytosol] + H+ [cytosol]. L-tryptophan transport in via proton symport (EC 2.A.3.1.-), no gene assigned.
- NADP [extracellular] → NADP [cytosol]. NADP transporter, no gene assigned.
- H+ [extracellular] + ocdca [extracellular] → H+ [cytosol] + ocdca [cytosol]. Octadecanoate transport via proton symport, no gene assigned.
- Menaquinone 7 [extracellular] → Menaquinone 7 [cytosol]. Menaquinone transport, no gene assigned.
- H2O [cytosol] + ATP [cytosol] + Cu2+ [extracellular] → ADP [cytosol] + Phosphate [cytosol] + Cu2+ [cytosol] + H+ [cytosol]. Copper transport via ABC system, encoded by 1599__SBML_DOT7SBML_DOT__peg_._1043 or 1599__SBML_DOT7SBML_DOT__peg_._1075 or 1599__SBML_DOT7SBML_DOT__peg_._1396 or 1599__SBML_DOT7SBML_DOT__peg_._1933 or 1599__SBML_DOT7SBML_DOT__peg_._584.
- H2O [cytosol] + ATP [cytosol] + Cu2+ [cytosol] → ADP [cytosol] + Phosphate [cytosol] + Cu2+ [extracellular] + H+ [cytosol]. Copper-transporting ATPase (EC 3.6.3.-, 3.6.3.4, 3.A.3.-.-), encoded by 1599__SBML_DOT7SBML_DOT__peg_._1043 or 1599__SBML_DOT7SBML_DOT__peg_._1075 or 1599__SBML_DOT7SBML_DOT__peg_._1396 or 1599__SBML_DOT7SBML_DOT__peg_._1933 or 1599__SBML_DOT7SBML_DOT__peg_._584.
- H2O [cytosol] + ATP [cytosol] + Mg [extracellular] → ADP [cytosol] + Phosphate [cytosol] + H+ [cytosol] + Mg [cytosol]. Mg2+-importing ATPase (EC 3.6.3.2, 7.2.2.m), no gene assigned.
- Mg [cytosol] ⇌ Mg [extracellular]. magnesium transport in/out via permease (no H+) (EC 1.A.35.-.-), encoded by 1599__SBML_DOT7SBML_DOT__peg_._1535 or 1599__SBML_DOT7SBML_DOT__peg_._39.